Aromatic Compounds Degradation, B Ketoadipate pathway in Mitsuokella multacida DSM 20544
Subsystem of EMBL GEMs Mitsuokella multacida DSM 20544, a genome-scale metabolic model of Mitsuokella multacida DSM 20544. It holds 6 reactions and 2 genes.
The model file names no subsystems; reactions are grouped by the subsystem or pathway that their identifiers have in BiGG, VMH, KEGG or MetaCyc, so a group may be only a fragment of its pathway.

1. 4 hydroxybenzoate NADPHoxygen oxidoreductase  3 hydroxylating (4HBHYOX), EC 1.14.13.33
   4-Hydroxybenzoate + H+ + NADPH + O2 -> H2O + NADP+ + 3,4-Dihydroxybenzoate  (cytosol)

2. Protocatechuate 3 4 dioxygenase (PCADYOX), EC 1.13.11.3
   O2 + 3,4-Dihydroxybenzoate -> 2 H+ + Cis,cis-Butadiene-1,2,4-tricarboxylate  (cytosol)

3. MUCCY kt (MUCCY_kt), EC 5.5.1.2
   H+ + Cis,cis-Butadiene-1,2,4-tricarboxylate -> 4-Carboxymuconolactone  (cytosol)
   Genes: purB

4. 4CMLCL kt (4CMLCL_kt), EC 4.1.1.44
   H+ + 4-Carboxymuconolactone -> CO2 + 5-Oxo-4,5-dihydrofuran-2-acetate  (cytosol)
   Genes: WP_005842015.1

5. 3-oxoadipate enol-lactone hydrolase (OXOAEL), EC 3.1.1.24
   H2O + 5-Oxo-4,5-dihydrofuran-2-acetate -> H+ + 3-Oxoadipate  (cytosol)

6. 3-oxoadipate CoA-transferase (3OADPCOAT), EC 2.8.3.6
   Succinyl-CoA + 3-Oxoadipate -> 3-Oxoadipyl-CoA + Succinate  (cytosol)